One subsystem of modelPtHT (jdtibochab/sensitivityAnalysis), a genome-scale metabolic model of Phaeodactylum tricornutum CCAP 1055/1: 28 reactions and 22 genes.

1. Dehydrodolichyl diphosphate synthase
   8 Isopentenyl diphosphate + Farnesyl diphosphate => 8 Diphosphate + Dehydrodolichol diphosphate  (cytosol)
   Genes: Phatr3_EG02348

2. Dehydrodolichol diphosphate phosphatase (CHO)
   H2O + Dehydrodolichol diphosphate => H+ + Phosphate + Dehydrodolichol phosphate  (cytosol)
   Genes: PHATRDRAFT_32083

3. Dehydrodolichol phosphate phosphatase (CHO)
   H2O + Dehydrodolichol phosphate => Phosphate + Dehydrodolichol  (cytosol)
   Genes: PHATRDRAFT_32083

4. Dehydrodolichol reductase (CHO)
   H+ + NADPH + Dehydrodolichol => NADP+ + Dolichol C15H28O  (cytosol)

5. Dolichol kinase, EC 2.7.1.108
   CTP + Dolichol C15H28O => H+ + Dolichol phosphate C15H27O4P + CDP  (cytosol)
   Genes: PHATRDRAFT_48523

6. Dolichyl-phosphate beta-D-mannosyltransferase
   Dolichol phosphate C15H27O4P + GDP-D-mannose => GDP + Dolichyl phosphate D mannose C21H38O9P  (cytosol)
   Genes: DPM1 [PHATRDRAFT_19705]

7. Dolichyl-phosphate-mannose-glycolipid alpha-mannosyltransferase (m5mpdol)
   Dolichyl phosphate D mannose C21H38O9P + (alpha-D-Mannosyl)4-beta-D-mannosyl-diacetylchitobiosyldiphosphodolichol => H+ + Dolichol phosphate C15H27O4P + (alpha-D-Mannosyl)5-beta-D-mannosyl-diacetylchitobiosyldiphosphodolichol  (cytosol)
   Genes: PHATRDRAFT_10976

8. UDP-GlcNAc:dolichyl-phosphate N-acetylglucosaminephosphotransferase
   Dolichol phosphate C15H27O4P + UDP-N-acetyl-D-glucosamine => UMP + PP-Dol(-a1)GlcNAc  (cytosol)
   Genes: PHATRDRAFT_9724

9. UDP-GlcNAc:dolichyl-pyrophosphoryl-GlcNAc GlcNAc transferase
   UDP-N-acetyl-D-glucosamine + PP-Dol(-a1)GlcNAc => H+ + UDP + PP-Dol(-a1)GlcNAc(4-b1)GlcNAc  (cytosol)
   Genes: PHATRDRAFT_9427 and PHATRDRAFT_14444

10. Chitobiosyldiphosphodolichol beta-mannosyltransferase
   GDP-D-mannose + PP-Dol(-a1)GlcNAc(4-b1)GlcNAc => H+ + GDP + Beta-D-Mannosyldiacetylchitobiosyldiphosphodolichol  (cytosol)
   Genes: PHATRDRAFT_14002

11. Glycolipid 1,3-alpha-D-mannosyltransferase (CHO), EC 2.4.1.132
   GDP-D-mannose + Beta-D-Mannosyldiacetylchitobiosyldiphosphodolichol => H+ + GDP + Alpha-D-mannosyl-beta-D-mannosyl-diacylchitobiosyldiphosphodolichol  (cytosol)
   Genes: PHATRDRAFT_22554

12. Glycolipid 1,6-alpha-D-mannosyltransferase (CHO)
   GDP-D-mannose + Alpha-D-mannosyl-beta-D-mannosyl-diacylchitobiosyldiphosphodolichol => H+ + GDP + (alpha-D-mannosyl)2-beta-D-mannosyl-diacetylchitobiosyldiphosphodolichol  (cytosol)
   Genes: PHATRDRAFT_22554

13. Glycolipid 1,2-alpha-D-mannosyltransferase, EC 2.4.1.131
   GDP-D-mannose + (alpha-D-mannosyl)2-beta-D-mannosyl-diacetylchitobiosyldiphosphodolichol => H+ + GDP + (alpha-D-mannosyl)3-beta-D-mannosyl-diacetylchitodiphosphodolichol  (cytosol)
   Genes: PHATRDRAFT_54621

14. Glycolipid 1,2-alpha-D-mannosyltransferase, EC 2.4.1.131
   GDP-D-mannose + (alpha-D-mannosyl)3-beta-D-mannosyl-diacetylchitodiphosphodolichol => H+ + GDP + (alpha-D-Mannosyl)4-beta-D-mannosyl-diacetylchitobiosyldiphosphodolichol  (cytosol)
   Genes: PHATRDRAFT_54621

15. Dolichyl-phosphate beta-glucosyltransferase, EC 2.4.1.117
   Dolichol phosphate C15H27O4P + UDPglucose => UDP + Dolichyl beta-D-glucosyl phosphate  (cytosol)
   Genes: PHATRDRAFT_45980 or PHATRDRAFT_34317

16. Alpha-1,3-glucosyltransferase (g1m8mpdol)
   (alpha-D-Mannosyl)8-beta-D-mannosyl-diacetylchitobiosyldiphosphodolichol + Dolichyl beta-D-glucosyl phosphate => H+ + Dolichol phosphate C15H27O4P + Alpha-D-Glucosyl-(alpha-D-mannosyl)8-beta-D-mannosyl-diacetylchitobiosyldiphosphodolichol  (cytosol)
   Genes: PHATRDRAFT_44117

17. Alpha-1,3-glucosyltransferase (g2m8mpdol)
   Dolichyl beta-D-glucosyl phosphate + Alpha-D-Glucosyl-(alpha-D-mannosyl)8-beta-D-mannosyl-diacetylchitobiosyldiphosphodolichol => H+ + Dolichol phosphate C15H27O4P + (alpha-D-Glucosyl)2-(alpha-D-mannosyl)8-beta-D-mannosyl-diacetylchitobiosyldiphosphodolichol  (cytosol)
   Genes: PHATRDRAFT_44905

18. Alpha-1,2-glucosyltransferase (g3m8masn)
   Dolichyl beta-D-glucosyl phosphate + (alpha-D-Glucosyl)2-(alpha-D-mannosyl)8-beta-D-mannosyl-diacetylchitobiosyldiphosphodolichol => H+ + Dolichol phosphate C15H27O4P + (alpha-D-Glucosyl)3-(alpha-D-mannosyl)8-beta-D-mannosyl-diacetylchitobiosyldiphosphodolichol  (cytosol)

19. Dolichyl-diphosphooligosaccharide-protein glycotransferase
   (alpha-D-Glucosyl)3-(alpha-D-mannosyl)8-beta-D-mannosyl-diacetylchitobiosyldiphosphodolichol + Asn X Ser FSLASH Thr l => H+ + Dolichyl diphosphate + (alpha-D-Glucosyl)3-(alpha-D-mannosyl)8-beta-D-mannosyl-diacetylchitobiosyl-L-asparagine (protein)  (cytosol)
   Genes: PHATRDRAFT_55197 or PHATRDRAFT_55198

20. Dolichyl-diphosphate phosphohydrolase, EC 3.6.1.43
   H2O + Dolichyl diphosphate => H+ + Phosphate + Dolichol phosphate C15H27O4P  (cytosol)
   Genes: PHATRDRAFT_32083

21. Mannosyl-oligosaccharide glucosidase (g3m8masn)
   H2O + (alpha-D-Glucosyl)3-(alpha-D-mannosyl)8-beta-D-mannosyl-diacetylchitobiosyl-L-asparagine (protein) => D-Glucose + (alpha-D-Glucosyl)2-(alpha-D-mannosyl)8-beta-D-mannosyl-diacetylchitobiosyl-L-asparagine (protein)  (cytosol)

22. Glucan 1,3-alpha-glucosidase (g2m8masn)
   H2O + (alpha-D-Glucosyl)2-(alpha-D-mannosyl)8-beta-D-mannosyl-diacetylchitobiosyl-L-asparagine (protein) => D-Glucose + (alpha-D-Glucosyl)-(alpha-D-mannosyl)8-beta-D-mannosyl-diacetylchitobiosyl-L-asparagine (protein)  (cytosol)
   Genes: Phatr3_EG02351

23. Glucan 1,3-alpha-glucosidase (g1m8masn)
   H2O + (alpha-D-Glucosyl)-(alpha-D-mannosyl)8-beta-D-mannosyl-diacetylchitobiosyl-L-asparagine (protein) => D-Glucose + (alpha-D-mannosyl)8-beta-D-mannosyl-diacetylchitobiosyl-L-asparagine (protein)  (cytosol)
   Genes: Phatr3_EG02351

24. Mannosyl-oligosaccharide 1,2-alpha-mannosidase (m4masn)
   4 H2O + (alpha-D-mannosyl)8-beta-D-mannosyl-diacetylchitobiosyl-L-asparagine (protein) => (alpha-D-mannosyl)4-beta-D-mannosyl-diacetylchitobiosyl-L-asparagine (protein) + 4 D-Mannose  (cytosol)
   Genes: Phatr3_EG02374

25. Mannosyl-oligosaccharide 1,3-1,6-alpha-mannosidase (m2masn)
   2 H2O + (alpha-D-mannosyl)4-beta-D-mannosyl-diacetylchitobiosyl-L-asparagine (protein) => 2 D-Mannose + Asn(-b1)GlcNAc(4-b1)GlcNAc(4-b1)Man[(6-a1)Man](3-a1)Man  (cytosol)
   Genes: PHATRDRAFT_54844

26. Alpha-1,2-mannosyltransferase (m6mpdol)
   Dolichyl phosphate D mannose C21H38O9P + (alpha-D-Mannosyl)5-beta-D-mannosyl-diacetylchitobiosyldiphosphodolichol => H+ + Dolichol phosphate C15H27O4P + (alpha-D-Mannosyl)6-beta-D-mannosyl-diacetylchitobiosyldiphosphodolichol  (cytosol)
   Genes: PHATRDRAFT_44574

27. Dolichyl-phosphate-mannose-glycolipid alpha-mannosyltransferase (m7mpdol)
   Dolichyl phosphate D mannose C21H38O9P + (alpha-D-Mannosyl)6-beta-D-mannosyl-diacetylchitobiosyldiphosphodolichol => H+ + Dolichol phosphate C15H27O4P + (alpha-D-Mannosyl)7-beta-D-mannosyl-diacetylchitobiosyldiphosphodolichol  (cytosol)
   Genes: PHATRDRAFT_44425

28. Alpha-1,2-mannosyltransferase (m8mpdol)
   Dolichyl phosphate D mannose C21H38O9P + (alpha-D-Mannosyl)7-beta-D-mannosyl-diacetylchitobiosyldiphosphodolichol => H+ + Dolichol phosphate C15H27O4P + (alpha-D-Mannosyl)8-beta-D-mannosyl-diacetylchitobiosyldiphosphodolichol  (cytosol)
   Genes: PHATRDRAFT_44574

Genes: DPM1, Phatr3_EG02351, PHATRDRAFT_9724, PHATRDRAFT_9427, PHATRDRAFT_14444, PHATRDRAFT_14002, PHATRDRAFT_22554, PHATRDRAFT_54621, PHATRDRAFT_10976, PHATRDRAFT_44574, PHATRDRAFT_44425, PHATRDRAFT_48523, PHATRDRAFT_32083, PHATRDRAFT_45980, PHATRDRAFT_34317, PHATRDRAFT_44117, PHATRDRAFT_44905, PHATRDRAFT_55197, PHATRDRAFT_55198, Phatr3_EG02374, PHATRDRAFT_54844, Phatr3_EG02348

Subsystem: N-Glycan biosynthesis